One subsystem of Lactobacillus vini DSM 20605 (Tjmoutinho/Lactobacillus), a genome-scale metabolic model of Liquorilactobacillus vini DSM 20605: 3 reactions and 4 genes.
The model file names no subsystems; reactions are grouped by the subsystem or pathway that their identifiers have in BiGG, VMH, KEGG or MetaCyc, so a group may be only a fragment of its pathway.

- ATP + Glycerol ⇌ ADP + H+ + Glycerol-3-phosphate in the cytosol. ATP:glycerol 3-phosphotransferase (EC 2.7.1.30), encoded by 1133569_._4_._peg_._1972.
- NAD + Glycerol ⇌ NADH + H+ + D-Glyceraldehyde in the cytosol. Glycerol:NAD+ oxidoreductase (EC 1.1.1.-, 1.1.1.1, 1.1.1.21), encoded by 1133569_._4_._peg_._212 or 1133569_._4_._peg_._334.
- H2O + DGDG ⇌ Galactose + MGDG in the cytosol. Digalactosyl-diacylglycerol galactohydrolase (EC 3.2.1.22), encoded by 1133569_._4_._peg_._1097.

Genes: 1133569_._4_._peg_._1972, 1133569_._4_._peg_._212, 1133569_._4_._peg_._334, 1133569_._4_._peg_._1097

Subsystem: Glycerolipid metabolism